Butanoate metabolism in an organism or community that the file does not name
Subsystem of JX_bin_6_pep (JianfengLiu1/Biohydrogen_GEMs_iMeta), a genome-scale metabolic model of an organism or community that the file does not name. It holds 4 reactions and 3 genes.
The model file names no subsystems; reactions are grouped by the subsystem or pathway that their identifiers have in BiGG, VMH, KEGG or MetaCyc, so a group may be only a fragment of its pathway.

1. Butyrate kinase (BUTKr), EC 2.7.2.7
   ATP + Butyrate (n-C4:0) ⇌ ADP + Butanoyl phosphate  (cytosol)
   Genes: JX_bin_6_GM001056

2. Phosphate butyryltransferase (PBUTT), EC 2.3.1.19
   Butanoyl-CoA + Phosphate ⇌ Butanoyl phosphate + CoA  (cytosol)
   Genes: JX_bin_6_GM001055

3. 3-Hydroxybutanoyl-CoA:NADP+ oxidoreductase (HBCO_nadp), EC 1.1.1.157, 1.1.1.35
   Acetoacetyl-CoA + H+ + NADPH ⇌ (S)-3-Hydroxybutanoyl-CoA + NADP+  (cytosol)
   Genes: JX_bin_6_GM000468

4. HCO3 equilibration reaction (HCO3E), EC 4.2.1.1
   CO2 + H2O ⇌ H+ + Bicarbonate  (cytosol)
   Genes: none (spontaneous)